Terpenoid backbone biosynthesis in Akkermansia muciniphila
Subsystem of Akkermansia muciniphila ATCC BAA-835 (cgj-tang/MAMBO_MCMC_run), a genome-scale metabolic model of Akkermansia muciniphila. It holds 8 reactions and 6 genes.
The model file names no subsystems; reactions are grouped by the subsystem or pathway that their identifiers have in BiGG, VMH, KEGG or MetaCyc, so a group may be only a fragment of its pathway.

1. 4-hydroxy-3-methylbut-2-enyl diphosphate reductase (NADP), reversible, EC 1.17.1.2
   1-hydroxy-2-methyl-2-(E)-butenyl 4-diphosphate + H+ + NADPH <=> Dimethylallyl diphosphate + H2O + NADP+  (cytosol)
   Genes: 349741.23.peg.1950 [g177]

2. 1-deoxy-D-xylulose reductoisomerase, reversible, EC 1.1.1.267
   1-deoxy-D-xylulose 5-phosphate + H+ + NADPH <=> 2-C-methyl-D-erythritol 4-phosphate + NADP+  (cytosol)
   Genes: 349741.23.peg.2057 [g182]

3. isopentenyl-diphosphateNAD(P)+ oxidoreductase, EC 1.17.1.2
   1-hydroxy-2-methyl-2-(E)-butenyl 4-diphosphate + H+ + NADPH => H2O + Isopentenyl diphosphate + NADP+  (cytosol)
   Genes: 349741.23.peg.1950 [g177]

4. geranylgeranyltranstransferase, EC 2.5.1.81
   2-trans,6-trans,10-trans-geranylgeranyl diphosphate(3-) + Isopentenyl diphosphate => all-trans-Pentaprenyl diphosphate + Diphosphate  (cytosol)
   Genes: 349741.23.peg.1492 [g175] or 349741.23.peg.1893 [g176]

5. trans-pentaprenyltranstransferase, EC 2.5.1.90
   Isopentenyl diphosphate + all-trans-Pentaprenyl diphosphate => all-trans-Hexaprenyl diphosphate + Diphosphate  (cytosol)
   Genes: 349741.23.peg.1492 [g175] or 349741.23.peg.1893 [g176]

6. all-trans-Heptaprenyltransferase, EC 2.5.1.90
   all-trans-Heptaprenyl diphosphate + Isopentenyl diphosphate => all-trans-Octaprenyl diphosphate + Diphosphate  (cytosol)
   Genes: 349741.23.peg.1492 [g175] or 349741.23.peg.1893 [g176]

7. geranylgeranyltransferase, EC 2.5.1.32
   Prephytoene diphosphate <=> Phytoene + Diphosphate  (cytosol)
   Genes: 349741.23.peg.424 [g231] or 349741.23.peg.1729 [g232]

8. geranylgeranyltransferase, EC 2.5.1.32
   Prephytoene diphosphate <=> 15-cis-Phytoene + Diphosphate  (cytosol)
   Genes: 349741.23.peg.424 [g231] or 349741.23.peg.1729 [g232]

Genes: 349741.23.peg.1950, 349741.23.peg.2057, 349741.23.peg.1492, 349741.23.peg.1893, 349741.23.peg.424, 349741.23.peg.1729